Organism: Saccharomyces cerevisiae S288C
Source: YMDB

## Reactions of these enzymes among the pathway's metabolites
1. PA(10:0/15:1(9Z)) + Hydrogen Ion + Cytidine triphosphate => Pyrophosphate + CDP-DG(10:0/15:1(9Z)); enzyme: Phosphatidate cytidylyltransferase (CDS1), Phosphatidate cytidylyltransferase, mitochondrial (TAM41)
2. CDP-DG(10:0/15:1(9Z)) + Glycerol 3-phosphate => PGP(16:0/16:0) + Hydrogen Ion + Cytidine monophosphate; enzyme: CDP-diacylglycerol--glycerol-3-phosphate 3-phosphatidyltransferase (PGS1)
3. PGP(16:0/16:0) + water => phosphate + PG(16:0/16:0); enzyme: Phosphatidylglycerophosphatase GEP4, mitochondrial (GEP4)
4. PG(16:0/16:0) + CDP-DG(20:1(13Z)/25:1(11Z)) => Cytidine monophosphate + Hydrogen Ion + CL(10:0/15:1(9Z)/20:1(13Z)/25:1(11Z)); enzyme: Cardiolipin synthase (CRD1)
5. CL(10:0/15:1(9Z)/20:1(13Z)/25:1(11Z)) => 1-MLCL(0:0/10:0/15:1(9Z)/20:1(13Z)); enzyme: Cld1p (N1P9W4)
6. 2-MLCL(16:0/16:0/16:0/0:0) => CL(10:0/15:1(9Z)/20:1(13Z)/25:1(11Z)); enzyme: Taz1p (N1NWI7)

## Proteins
Probable 1-acyl-sn-glycerol-3-phosphate acyltransferase (SLC1, YDL052C, P33333); Glycerol-3-phosphate O-acyltransferase 1 (GPT1, YBL011W, P32784); Glycerol-3-phosphate O-acyltransferase 2 (GPT2, YKR067W, P36148); Lysophospholipid acyltransferase (ALE1, YOR175C, Q08548); CDP-diacylglycerol--glycerol-3-phosphate 3-phosphatidyltransferase (PGS1, YCL004W, P25578); Phosphatidate cytidylyltransferase (CDS1, YBR029C, P38221); Cardiolipin synthase (CRD1, YDL142C, Q07560); Lipase 5 (TGL5, YOR081C, Q12043); Lipase 4 (TGL4, YKR089C, P36165); Phosphatidylglycerophosphatase GEP4, mitochondrial (GEP4, YHR100C, P38812); Taz1p (N1NWI7); Cld1p (N1P9W4); Mitochondrial distribution and morphology protein 35 (MDM35, YKL053C-A, O60200); Mitochondrial distribution and morphology protein 10 (MDM10, YAL010C, P18409); Maintenance of mitochondrial morphology protein 1 (MMM1, YLL006W, P41800); Mitochondrial distribution and morphology protein 34 (MDM34, YGL219C, P53083); Phosphatidate cytidylyltransferase, mitochondrial (TAM41, YGR046W, P53230); Protein UPS1, mitochondrial (UPS1, YLR193C, Q05776); Lysophosphatidic acid:oleoyl-CoA acyltransferase 1 (LOA1, YPR139C, Q06508); Mitochondrial distribution and morphology protein 12 (MDM12, YOL009C, Q92328)

## Metabolites
Coenzyme A; Glycerol 3-phosphate; Pyrophosphate; LPA(16:0/0:0); Cytidine triphosphate; Palmityl-CoA; Dihydroxyacetone phosphate; Cytidine monophosphate; NADPH; NADP; hexadec-2-enoyl-CoA; palmitoyl-CoA; hydron; water; phosphate; PA(16:0/16:1(9Z)); CL(10:0/15:1(9Z)/20:1(13Z)/25:1(11Z)); 1-MLCL(0:0/10:0/15:1(9Z)/20:1(13Z)); 2-MLCL(16:0/16:0/16:0/0:0); CDP-DG(10:0/15:1(9Z)); CDP-DG(20:1(13Z)/25:1(11Z)); PA(10:0/15:1(9Z)); PGP(16:0/16:0); PG(16:0/16:0); Glycerone phosphate

Pathway: Cardiolipin Biosynthesis CL(10:0/15:1(9Z)/20:1(13Z)/25:1(11Z)) (PW005137)